One subsystem of AGORA2 Lactobacillus paracasei subsp tolerans Lpl14, a genome-scale metabolic model of Lactobacillus paracasei subsp tolerans Lpl14, version 2.01: 3 reactions and 1 gene.
Reactions are grouped by the subsystem they have in other AGORA2 strains.

- 6,7-dihydrobiopterin + H+ + NADH -> NAD+ + 5,6,7,8-tetrahydrobiopterin in the cytoplasm. 6, 7-Dihydropteridine Reductase (EC 1.5.1.34), encoded by LPL14_RS06305.
- GTP + H2O -> 7,8-dihydroneopterin 3-triphosphate(4-) + Formate + H+ in the cytoplasm. GTP Cyclohydrolase I (EC 3.5.4.16), no gene assigned.
- 6,7-dihydrobiopterin + H+ + NADPH -> NADP+ + 5,6,7,8-tetrahydrobiopterin in the cytoplasm. NADPH:6, 7-Dihydropteridine Oxidoreductase Ec:1.5.1.34, encoded by LPL14_RS06305.

Subsystem: Tetrahydrobiopterin metabolism